Propanoate metabolism in Zobellia galactanivorans (strain DSM 12802 / CIP 106680 / NCIMB 13871 / Dsij)
Subsystem of Path2Models BMID000000140290, a genome-scale metabolic model of Zobellia galactanivorans (strain DSM 12802 / CIP 106680 / NCIMB 13871 / Dsij). It holds 10 reactions and 12 genes.
The model assigns no subsystems; reactions are grouped by the KEGG pathway of their KEGG reaction, so a group may be only a fragment of its pathway. Arrows are two-way because the pipeline did not curate directions.

1. Acetyl-CoA:acetyl-CoA C-acetyltransferase, EC 2.3.1.16, 2.3.1.9
   CoA + acetoacetyl-CoA(4-) ⇌ 2 acetyl-CoA(4-)  (intracellular)
   Genes: zobellia_465

2. Acetyl-CoA:carbon-dioxide ligase (ADP-forming), EC 6.4.1.2
   H(+) + malonyl-CoA(5-) + ADP + phosphate ⇌ acetyl-CoA(4-) + ATP + bicarbonate  (intracellular)
   Genes: zobellia_1606 or zobellia_1607 or zobellia_3023 or zobellia_765

3. beta-alanine:2-oxoglutarate aminotransferase, EC 2.6.1.19, 2.6.1.55
   3-oxopropanoate + L-glutamate ⇌ beta-alanine zwitterion + 2-oxoglutarate  (intracellular)
   Genes: zobellia_1567

4. L-Alanine:3-oxopropanoate aminotransferase, EC 2.6.1.18
   3-oxopropanoate + L-alanine zwitterion ⇌ beta-alanine zwitterion + pyruvate  (intracellular)
   Genes: zobellia_1567

5. Propionyladenylate:CoA propionyltransferase, EC 6.2.1.1, 6.2.1.17
   H(+) + AMP + propionyl-CoA(4-) ⇌ CoA + propanoyl-AMP(1-)  (intracellular)
   Genes: zobellia_3716

6. ATP:propanoate adenylyltransferase, EC 2.8.3.1, 6.2.1.1, 6.2.1.17
   H(+) + ATP + propionate ⇌ diphosphate(3-) + propanoyl-AMP(1-)  (intracellular)
   Genes: zobellia_3716

7. Succinate:CoA ligase (ADP-forming), EC 6.2.1.4, 6.2.1.5
   ADP + phosphate + succinyl-CoA(5-) ⇌ CoA + succinate(2-) + ATP  (intracellular)
   Genes: zobellia_2866 or zobellia_4522

8. Succinate:CoA ligase (GDP-forming), EC 6.2.1.4
   H(+) + CoA + succinate(2-) + GTP ⇌ GDP(2-) + phosphate + succinyl-CoA(5-)  (intracellular)
   Genes: zobellia_2866 or zobellia_4522

9. (R)-Methylmalonyl-CoA CoA-carbonylmutase, EC 5.4.99.2
   succinyl-CoA(5-) ⇌ (R)-methylmalonyl-CoA(5-)  (intracellular)
   Genes: zobellia_1125 or zobellia_1126

10. Methylmalonyl-CoA epimerase, EC 5.1.99.1
   (R)-methylmalonyl-CoA(5-) ⇌ (S)-methylmalonyl-CoA(5-)  (intracellular)
   Genes: zobellia_1662

Genes: zobellia_2866, zobellia_4522, zobellia_465, zobellia_1125, zobellia_1126, zobellia_1662, zobellia_1567, zobellia_1606, zobellia_1607, zobellia_3023, zobellia_765, zobellia_3716